One subsystem of 2702.334 (emmamglass/Gardnerella_Pangenome), a genome-scale metabolic model of Gardnerella vaginalis: 4 reactions and 3 genes.
The model file names no subsystems; reactions are grouped by the subsystem or pathway that their identifiers have in BiGG, VMH, KEGG or MetaCyc, so a group may be only a fragment of its pathway.
Gene identifiers with a prefix, such as gva:HMPREF0424_1199, appear to be sequence matches in KEGG and can belong to other species.

reaction | equation | compartment | EC | gene rule | PMID
Propionyl-Coa Carboxylase | Propionyl-CoA + ATP + H2CO3 -> D-methylmalonyl-CoA + ADP + Phosphate + H+ | cytosol | 6.4.1.3 | gva:HMPREF0424_1199 or gvh:HMPREF9231_0304 | -
Valine Transaminase | 2-Oxoglutarate + L-Valine <-> L-Glutamate + 3-Methyl-2-oxobutanoate | cytosol | 2.6.1.42, 2.6.1.6 | gva:HMPREF0424_0858 | -
Isoleucine Transaminase | L-Isoleucine + 2-Oxoglutarate <-> 3MOP + L-Glutamate | cytosol | 2.6.1.42 | gva:HMPREF0424_0858 | -
BRANCHED-CHAINAMINOTRANSFERLEU-RXN | 2-Oxoglutarate + L-Leucine <-> 4MOP + L-Glutamate | cytosol | 2.6.1.42, 2.6.1.6, 2.6.1.67 | gva:HMPREF0424_0858 | -

Genes: gva:HMPREF0424_1199, gvh:HMPREF9231_0304, gva:HMPREF0424_0858

Subsystem: Valine, leucine and isoleucine degradation